One subsystem of 1334_or_mb1_mdr_rdr_dp_mb2_lib_bz_fix (JorgeAEP/JorgeEspejel_MasterThesis), a genome-scale metabolic model of an organism or community that the file does not name: 8 reactions and 7 genes.
The model file names no subsystems; reactions are grouped by the subsystem or pathway that their identifiers have in BiGG, VMH, KEGG or MetaCyc, so a group may be only a fragment of its pathway.

- FADH2 + O2 + 4-Hydroxyphenylacetate → FAD + H2O + 3-4-Dihydroxyphenylacetate in the cytosol. 4 hydroxyphenylacetate 3 monooxygenase FADH2 (EC 1.14.14.9), encoded by BIPGIN_04306.
- 3-4-Dihydroxyphenylacetate + O2 → 2-Hydroxy-5-carboxymethylmuconate-Semialdehyde + H+ in the cytosol. 3 4 dihydroxyphenylacetate 2 3 dioxygenase (EC 1.13.11.15), no gene assigned.
- 2-Hydroxy-5-carboxymethylmuconate-Semialdehyde + H2O + NAD+ → 5-Carboxymethyl-2-hydroxymuconate + 2 H+ + NADH in the cytosol. 4 carboxy 2 hydroxymuconate 6 semialdehyde dehydrogenase (EC 1.1.1.312, 1.2.1.60), encoded by BIPGIN_02257.
- 5-Carboxymethyl-2-hydroxymuconate → 5-Carboxy-2-oxohept-3-enedioate in the cytosol. 5 carboxymethyl 2 hydroxymuconate delta isomerase (EC 5.3.3.10), no gene assigned.
- 5-Carboxy-2-oxohept-3-enedioate + H+ → 2-Hydroxyhepta-2-4-dienedioate + CO2 in the cytosol. 5 carboxy 2 oxohept 3 enedioate decarboxylation, encoded by BIPGIN_02351 or BIPGIN_03836.
- 2-Hydroxyhepta-2-4-dienedioate + H2O → 4-Hydroxy-2-ketopimelate in the cytosol. 2hh24dd hydratase, encoded by BIPGIN_02255.
- 4-Hydroxy-2-ketopimelate → Pyruvate + Succinic semialdehyde in the cytosol. 4h2kpi Lyase (EC 4.1.2.52), encoded by BIPGIN_02254.
- 4-Hydroxyphenylacetate + H+ + NADH + O2 → 3-4-Dihydroxyphenylacetate + H2O + NAD+ in the cytosol. 4 hydroxyphenylacetate 3 monooxygenase nadh (EC 1.14.14.9), encoded by BIPGIN_03271 or BIPGIN_04306.

Subsystem: 4 hydroxyphenylacetate catabolism